LUCA_anabolism (jnsturgis/LUCA_model): Glycolysis / Gluconeogenesis
Organism: an organism or community that the file does not name
18 reactions.
The model file names no subsystems; reactions are grouped by the subsystem or pathway that their identifiers have in BiGG, VMH, KEGG or MetaCyc, so a group may be only a fragment of its pathway.

- 2 Reduced ferredoxin + Acetyl-CoA + CO2 + 2 H+ ⇌ 2 Oxidized ferredoxin + Pyruvate + CoA in the compartment i. KEGG R01196 (EC 1.2.7.1), no gene assigned.
- ATP + Oxaloacetate ⇌ ADP + Phosphoenolpyruvate + CO2 in the compartment i. KEGG R00341 (EC 4.1.1.49), no gene assigned.
- ADP + Phosphoenolpyruvate → ATP + Pyruvate in the compartment i. KEGG R00200 (EC 2.7.1.40), no gene assigned.
- GTP + Oxaloacetate ⇌ GDP + Phosphoenolpyruvate + CO2 in the compartment i. KEGG R00431 (EC 4.1.1.32), no gene assigned.
- Phosphoenolpyruvate + H2O ⇌ 2-Phospho-D-glycerate in the compartment i. KEGG R00658 (EC 4.2.1.11), no gene assigned.
- 2-Phospho-D-glycerate ⇌ 3-Phospho-D-glycerate in the compartment i. KEGG R01518 (EC 5.4.2.11), no gene assigned.
- ATP + 3-Phospho-D-glycerate ⇌ ADP + 3-Phospho-D-glyceroyl phosphate in the compartment i. KEGG R01512 (EC 2.7.2.3), no gene assigned.
- 3-Phospho-D-glyceroyl phosphate + NADH + H+ → D-Glyceraldehyde 3-phosphate + Orthophosphate + NAD+ in the compartment i. KEGG R01061 (EC 1.2.1.12), no gene assigned.
- Glycerone phosphate + D-Glyceraldehyde 3-phosphate ⇌ beta-D-Fructose 1,6-bisphosphate in the compartment i. KEGG R01070 (EC 4.1.2.13), no gene assigned.
- beta-D-Fructose 1,6-bisphosphate + H2O → beta-D-Fructose 6-phosphate + Orthophosphate in the compartment i. KEGG R04780 (EC 3.1.3.11), no gene assigned.
- beta-D-Fructose 6-phosphate ⇌ alpha-D-Glucose 6-phosphate in the compartment i. KEGG R02740 (EC 5.3.1.9), no gene assigned.
- alpha-D-Glucose 6-phosphate + H2O → alpha-D-Glucose + Orthophosphate in the compartment i. KEGG R01788 (EC 3.1.3.9), no gene assigned.
- alpha-D-Glucose ⇌ beta-D-Glucose in the compartment i. KEGG R01602 (EC 5.1.3.3), no gene assigned.
- alpha-D-Glucose 6-phosphate ⇌ D-Glucose 1-phosphate in the compartment i. KEGG R00959 (EC 5.4.2.2), no gene assigned.
- D-Glucose 1-phosphate + H2O → alpha-D-Glucose + Orthophosphate in the compartment i. KEGG R00947 (EC 3.1.3.10), no gene assigned.
- alpha-D-Glucose 6-phosphate ⇌ beta-D-Glucose 6-phosphate in the compartment i. KEGG R02739 (EC 5.1.3.15), no gene assigned.
- D-Glyceraldehyde 3-phosphate ⇌ Glycerone phosphate in the compartment i. KEGG R01015 (EC 5.3.1.1), no gene assigned.
- 3-Phospho-D-glyceroyl phosphate + NADPH + H+ → D-Glyceraldehyde 3-phosphate + Orthophosphate + NADP+ in the compartment i. KEGG R01063 (EC 1.2.1.13), no gene assigned.